modelTryMod (ZenglerLab/Thauera): Glycerophospholipid Metabolism
Organism: an organism or community that the file does not name
122 reactions and 15 genes.

1. Glycerophosphodiester phosphodiesterase (Glycerophosphocholine) (GPDDA1), EC 3.1.4.2, 3.1.4.46
   Sn-Glycero-3-phosphocholine + H2O -> H+ + Glycerol 3-phosphate + Choline  (cytosol)
   Genes: TMZ1T_RS08410

2. Phosphatidylglycerol synthase (n-C18:0) (PGSA180), EC 2.7.8.5
   Glycerol 3-phosphate + CDP-1,2-dioctadecanoylglycerol -> H+ + CMP + Phosphatidylglycerophosphate (dioctadecanoyl, n-C18:0)  (cytosol)
   Genes: TMZ1T_RS10075

3. Phosphatidylglycerol phosphate phosphatase (n-C18:0) (PGPP180), EC 3.1.3.27
   H2O + Phosphatidylglycerophosphate (dioctadecanoyl, n-C18:0) -> Phosphate + Phosphatidylglycerol (dioctadecanoyl, n-C18:0)  (cytosol)
   Genes: TMZ1T_RS03470

4. Phosphatidylglycerol synthase (n-C14:1) (PGSA141)
   Glycerol 3-phosphate + CDP-1,2-ditetradec-7-enoylglycerol -> H+ + Phosphatidylglycerophosphate (ditetradec-7-enoyl, n-C14:1) + CMP  (cytosol)
   Genes: TMZ1T_RS10075

5. Phosphatidylglycerol synthase (n-C14:0) (PGSA140)
   Glycerol 3-phosphate + CDP-1,2-ditetradecanoylglycerol -> H+ + Phosphatidylglycerophosphate (ditetradecanoyl, n-C14:0) + CMP  (cytosol)
   Genes: TMZ1T_RS10075

6. Phosphatidylglycerol synthase (n-C18:1) (PGSA181), EC 2.7.8.5
   Glycerol 3-phosphate + CDP-1,2-dioctadec-11-enoylglycerol -> H+ + CMP + Phosphatidylglycerophosphate (dioctadec-11-enoyl, n-C18:1)  (cytosol)
   Genes: TMZ1T_RS10075

7. Phosphatidylglycerol phosphate phosphatase (n-C18:1) (PGPP181), EC 3.1.3.27
   H2O + Phosphatidylglycerophosphate (dioctadec-11-enoyl, n-C18:1) -> Phosphate + Phosphatidylglycerol (dioctadec-11-enoyl, n-C18:1)  (cytosol)
   Genes: TMZ1T_RS03470

8. Cyclopropane fatty acid synthase (Phosphatidylglycerol, n-C18:0) (CFAS180G), EC 2.1.1.79
   2 S-Adenosyl-L-methionine + Phosphatidylglycerol (dioctadec-11-enoyl, n-C18:1) -> 2 H+ + 2 S-Adenosyl-L-homocysteine + Cyclopropane phosphatidylglycerol (dioctadec-11,12-cyclo-anoyl, n-C18:0 cyclo)  (cytosol)
   Genes: TMZ1T_RS05170

9. Phosphatidylglycerol synthase (n-C16:0) (PGSA160), EC 2.7.8.5
   Glycerol 3-phosphate + CDP-1,2-dihexadecanoylglycerol -> H+ + Phosphatidylglycerophosphate (dihexadecanoyl, n-C16:0) + CMP  (cytosol)
   Genes: TMZ1T_RS10075

10. Phosphatidylglycerol phosphate phosphatase (n-C16:0) (PGPP160), EC 3.1.3.27
   Phosphatidylglycerophosphate (dihexadecanoyl, n-C16:0) + H2O -> Phosphate + Phosphatidylglycerol (dihexadecanoyl, n-C16:0)  (cytosol)
   Genes: TMZ1T_RS03470

11. Phosphatidylglycerol synthase (n-C16:1) (PGSA161), EC 2.7.8.5
   CDP-1,2-dihexadec-9-enoylglycerol + Glycerol 3-phosphate -> H+ + Phosphatidylglycerophosphate (dihexadec-9-enoyl, n-C16:1) + CMP  (cytosol)
   Genes: TMZ1T_RS10075

12. Phosphatidylglycerol phosphate phosphatase (n-C16:1) (PGPP161), EC 3.1.3.27
   Phosphatidylglycerophosphate (dihexadec-9-enoyl, n-C16:1) + H2O -> Phosphatidylglycerol (dihexadec-9-enoyl, n-C16:1) + Phosphate  (cytosol)
   Genes: TMZ1T_RS03470

13. Cyclopropane fatty acid synthase (Phosphatidylglycerol, n-C16:0) (CFAS160G), EC 2.1.1.79
   2 S-Adenosyl-L-methionine + Phosphatidylglycerol (dihexadec-9-enoyl, n-C16:1) -> 2 H+ + 2 S-Adenosyl-L-homocysteine + Cyclopropane phosphatidylglycerol (dihexadec-9,10-cyclo-anoyl, n-C16:0 cyclo)  (cytosol)
   Genes: TMZ1T_RS05170

14. Phosphatidylglycerol synthase (n-C12:0) (PGSA120), EC 2.7.8.5
   Glycerol 3-phosphate + CDP-1,2-didodecanoylglycerol -> H+ + Phosphatidylglycerophosphate (didodecanoyl, n-C12:0) + CMP  (cytosol)
   Genes: TMZ1T_RS10075

15. Phosphatidylglycerol phosphate phosphatase (n-C14:0) (PGPP120), EC 3.1.3.27
   H2O + Phosphatidylglycerophosphate (didodecanoyl, n-C12:0) -> Phosphate + Phosphatidylglycerol (didodecanoyl, n-C12:0)  (cytosol)
   Genes: TMZ1T_RS03470

16. Acyl-phosphate:glycerol-3-phosphate acyltransferase (C16:0) (APG3PAT160)
   Glycerol 3-phosphate + Hexadecanoyl-phosphate (n-C16:0) -> H+ + 1-hexadecanoyl-sn-glycerol 3-phosphate + Phosphate  (cytosol)
   Genes: TMZ1T_RS05835

17. 1-hexadecanoyl-sn-glycerol 3-phosphate O-acyltransferase (n-C16:0) (AGPAT160), EC 2.3.1.51
   1-hexadecanoyl-sn-glycerol 3-phosphate + Palmitoyl-ACP (n-C16:0ACP) -> 1,2-dihexadecanoyl-sn-glycerol 3-phosphate + Acyl carrier protein  (cytosol)
   Genes: b3018

18. CDP-diacylglycerol synthetase (n-C16:0) (DASYN160), EC 2.7.7.41
   H+ + 1,2-dihexadecanoyl-sn-glycerol 3-phosphate + CTP -> Diphosphate + CDP-1,2-dihexadecanoylglycerol  (cytosol)
   Genes: TMZ1T_RS10745

19. Phosphatidylserine syntase (n-C16:0) (PSSA160), EC 2.7.8.8
   L-Serine + CDP-1,2-dihexadecanoylglycerol -> H+ + Phosphatidylserine (dihexadecanoyl, n-C16:0) + CMP  (cytosol)
   Genes: b2585

20. Phosphatidylserine decarboxylase (n-C16:0) (PSD160), EC 4.1.1.65
   H+ + Phosphatidylserine (dihexadecanoyl, n-C16:0) -> Phosphatidylethanolamine (dihexadecanoyl, n-C16:0) + CO2  (cytosol)
   Genes: TMZ1T_RS18175

21. Acyl-phosphate:glycerol-3-phosphate acyltransferase (C16:1) (APG3PAT161)
   Glycerol 3-phosphate + Hexadecanoyl-phosphate (n-C16:1) -> H+ + Phosphate + 1-hexadec-9-enoyl-sn-glycerol 3-phosphate  (cytosol)
   Genes: TMZ1T_RS05835

22. 1-hexadec-7-enoyl-sn-glycerol 3-phosphate O-acyltransferase (n-C16:1) (AGPAT161), EC 2.3.1.51
   Cis-hexadec-9-enoyl-[acyl-carrier protein] (n-C16:1) + 1-hexadec-9-enoyl-sn-glycerol 3-phosphate -> 1,2-dihexadec-9-enoyl-sn-glycerol 3-phosphate + Acyl carrier protein  (cytosol)
   Genes: b3018

23. CDP-diacylglycerol synthetase (n-C16:1) (DASYN161), EC 2.7.7.41
   H+ + CTP + 1,2-dihexadec-9-enoyl-sn-glycerol 3-phosphate -> CDP-1,2-dihexadec-9-enoylglycerol + Diphosphate  (cytosol)
   Genes: TMZ1T_RS10745

24. Phosphatidylserine syntase (n-C16:1) (PSSA161), EC 2.7.8.8
   CDP-1,2-dihexadec-9-enoylglycerol + L-Serine -> H+ + Phosphatidylserine (dihexadec-9-enoyl, n-C16:1) + CMP  (cytosol)
   Genes: b2585

25. Phosphatidylserine decarboxylase (n-C16:1) (PSD161), EC 4.1.1.65
   H+ + Phosphatidylserine (dihexadec-9-enoyl, n-C16:1) -> Phosphatidylethanolamine (dihexadec-9enoyl, n-C16:1) + CO2  (cytosol)
   Genes: TMZ1T_RS18175

26. Cyclopropane fatty acid synthase (Phosphatidylethanolamine, n-C16:0) (CFAS160E), EC 2.1.1.79
   2 S-Adenosyl-L-methionine + Phosphatidylethanolamine (dihexadec-9enoyl, n-C16:1) -> 2 H+ + Cyclopropane phosphatidylethanolamine (dihexadec-9,10-cyclo-anoyl, n-C16:0 cyclo) + 2 S-Adenosyl-L-homocysteine  (cytosol)
   Genes: TMZ1T_RS05170

27. Acyl-phosphate:glycerol-3-phosphate acyltransferase (C18:0) (APG3PAT180)
   Glycerol 3-phosphate + Octadecanoyl-phosphate (n-C18:0) -> H+ + Phosphate + 1-octadecanoyl-sn-glycerol 3-phosphate  (cytosol)
   Genes: TMZ1T_RS05835

28. 1-octadecanoyl-sn-glycerol 3-phosphate O-acyltransferase (n-C18:0) (AGPAT180), EC 2.3.1.51
   Octadecanoyl-ACP (n-C18:0ACP) + 1-octadecanoyl-sn-glycerol 3-phosphate -> 1,2-dioctadecanoyl-sn-glycerol 3-phosphate + Acyl carrier protein  (cytosol)
   Genes: TMZ1T_RS16700

29. CDP-diacylglycerol synthetase (n-C18:0) (DASYN180), EC 2.7.7.41
   H+ + CTP + 1,2-dioctadecanoyl-sn-glycerol 3-phosphate -> CDP-1,2-dioctadecanoylglycerol + Diphosphate  (cytosol)
   Genes: TMZ1T_RS10745

30. Phosphatidylserine syntase (n-C18:0) (PSSA180), EC 2.7.8.8
   L-Serine + CDP-1,2-dioctadecanoylglycerol -> H+ + Phosphatidylserine (dioctadecanoyl, n-C18:0) + CMP  (cytosol)
   Genes: TMZ1T_RS13245

31. Phosphatidylserine decarboxylase (n-C18:0) (PSD180), EC 4.1.1.65
   H+ + Phosphatidylserine (dioctadecanoyl, n-C18:0) -> Phosphatidylethanolamine (dioctadecanoyl, n-C18:0) + CO2  (cytosol)
   Genes: TMZ1T_RS18175

32. Acyl-phosphate:glycerol-3-phosphate acyltransferase (C12:0) (APG3PAT120)
   Glycerol 3-phosphate + Dodecanoly-phosphate (n-C12:0) -> H+ + Phosphate + 1-dodecanoyl-sn-glycerol 3-phosphate  (cytosol)
   Genes: TMZ1T_RS05835

33. 1-tetradecanoyl-sn-glycerol 3-phosphate O-acyltransferase (n-C12:0) (AGPAT120), EC 2.3.1.51
   Dodecanoyl-ACP (n-C12:0ACP) + 1-dodecanoyl-sn-glycerol 3-phosphate -> 1,2-didodecanoyl-sn-glycerol 3-phosphate + Acyl carrier protein  (cytosol)
   Genes: TMZ1T_RS16700

34. CDP-diacylglycerol synthetase (n-C12:0) (DASYN120), EC 2.7.7.41
   H+ + CTP + 1,2-didodecanoyl-sn-glycerol 3-phosphate -> CDP-1,2-didodecanoylglycerol + Diphosphate  (cytosol)
   Genes: TMZ1T_RS10745

35. Phosphatidylserine syntase (n-C12:0) (PSSA120), EC 2.7.8.8
   L-Serine + CDP-1,2-didodecanoylglycerol -> H+ + Phosphatidylserine (didodecanoyl, n-C12:0) + CMP  (cytosol)
   Genes: TMZ1T_RS13245

36. Phosphatidylserine decarboxylase (n-C12:0) (PSD120), EC 4.1.1.65
   H+ + Phosphatidylserine (didodecanoyl, n-C12:0) -> Phosphatidylethanolamine (didodecanoyl, n-C12:0) + CO2  (cytosol)
   Genes: TMZ1T_RS18175

37. Acyl-phosphate:glycerol-3-phosphate acyltransferase (C14:0) (APG3PAT140)
   Glycerol 3-phosphate + Tetradecanoyl-phosphate (n-C14:0) -> H+ + Phosphate + 1-tetradecanoyl-sn-glycerol 3-phosphate  (cytosol)
   Genes: TMZ1T_RS05835

38. Acyl-phosphate:glycerol-3-phosphate acyltransferase (C14:1) (APG3PAT141)
   Glycerol 3-phosphate + Tetradecanoyl-phosphate (n-C14:1) -> H+ + Phosphate + 1-tetradec-7-enoyl-sn-glycerol 3-phosphate  (cytosol)
   Genes: TMZ1T_RS05835

39. Acyl-phosphate:glycerol-3-phosphate acyltransferase (C18:1) (APG3PAT181)
   Glycerol 3-phosphate + Octadecanoyl-phosphate (n-C18:1) -> H+ + 1-octadec-11-enoyl-sn-glycerol 3-phosphate + Phosphate  (cytosol)
   Genes: TMZ1T_RS05835

40. 1-octadec-7-enoyl-sn-glycerol 3-phosphate O-acyltransferase (n-C18:1) (AGPAT181), EC 2.3.1.51
   1-octadec-11-enoyl-sn-glycerol 3-phosphate + Cis-octadec-11-enoyl-[acyl-carrier protein] (n-C18:1) -> 1,2-dioctadec-11-enoyl-sn-glycerol 3-phosphate + Acyl carrier protein  (cytosol)
   Genes: TMZ1T_RS16700

41. CDP-diacylglycerol synthetase (n-C18:1) (DASYN181), EC 2.7.7.41
   H+ + 1,2-dioctadec-11-enoyl-sn-glycerol 3-phosphate + CTP -> Diphosphate + CDP-1,2-dioctadec-11-enoylglycerol  (cytosol)
   Genes: TMZ1T_RS10745

42. Phosphatidylserine syntase (n-C18:1) (PSSA181), EC 2.7.8.8
   L-Serine + CDP-1,2-dioctadec-11-enoylglycerol -> H+ + Phosphatidylserine (dioctadec-11-enoyl, n-C18:1) + CMP  (cytosol)
   Genes: TMZ1T_RS13245

43. Phosphatidylserine decarboxylase (n-C18:1) (PSD181), EC 4.1.1.65
   H+ + Phosphatidylserine (dioctadec-11-enoyl, n-C18:1) -> Phosphatidylethanolamine (dioctadec-11-enoyl, n-C18:1) + CO2  (cytosol)
   Genes: TMZ1T_RS18175

44. Cyclopropane fatty acid synthase (Phosphatidylethanolamine, n-C18:0) (CFAS180E), EC 2.1.1.79
   2 S-Adenosyl-L-methionine + Phosphatidylethanolamine (dioctadec-11-enoyl, n-C18:1) -> 2 H+ + 2 S-Adenosyl-L-homocysteine + Cyclopropane phosphatidylethanolamine (dioctadec-11,12-cyclo-anoyl, n-C18:0 cyclo)  (cytosol)
   Genes: TMZ1T_RS05170

45. Glycerol-3-phosphate dehydrogenase (FAD) (G3PD), EC 1.1.5.3, 1.1.99.5
   Glycerol 3-phosphate + FAD -> Dihydroxyacetone phosphate + FADH2  (cytosol)
   Genes: TMZ1T_RS06085

46. Glycerophosphodiester phosphodiesterase (Glycerophosphoethanolamine) (GPDDA2), EC 3.1.4.2, 3.1.4.46
   Sn-Glycero-3-phosphoethanolamine + H2O -> H+ + Glycerol 3-phosphate + Ethanolamine  (cytosol)
   Genes: TMZ1T_RS08410

47. Glycerophosphodiester phosphodiesterase (Glycerophosphoinositol) (GPDDA5), EC 3.1.4.44
   H2O + Sn-Glycero-3-phospho-1-inositol -> H+ + Glycerol 3-phosphate + Myo-Inositol  (cytosol)
   Genes: TMZ1T_RS08410

48. Glycerophosphodiester phosphodiesterase (Glycerophosphoglycerol) (GPDDA4), EC 3.1.4.46
   Glycerophosphoglycerol + H2O -> H+ + Glycerol 3-phosphate + Glycerol  (cytosol)
   Genes: TMZ1T_RS08410

49. Phospholipase A1 (phosphatidylethanolamine, n-C14:0) (periplasm) (PLIPA1E140pp)
   Phosphatidylethanolamine (ditetradecanoyl, n-C14:0) + H2O -> 2-Acyl-sn-glycero-3-phosphoethanolamine (n-C14:0) + H+ + Tetradecanoate (n-C14:0)  (periplasm)
   Genes: TMZ1T_RS07790

50. Phospholipase A1 (phosphatidylethanolamine, n-C16:0) (periplasm) (PLIPA1E160pp), EC 3.1.1.32
   H2O + Phosphatidylethanolamine (dihexadecanoyl, n-C16:0) -> Hexadecanoate (n-C16:0) + H+ + 2-Acyl-sn-glycero-3-phosphoethanolamine (n-C16:0)  (periplasm)
   Genes: TMZ1T_RS07790

51. Phospholipase A1 (phosphatidylethanolamine, n-C16:1) (periplasm) (PLIPA1E161pp)
   H2O + Phosphatidylethanolamine (dihexadec-9enoyl, n-C16:1) -> H+ + 2-Acyl-sn-glycero-3-phosphoethanolamine (n-C16:1) + Hexadecenoate (n-C16:1)  (periplasm)
   Genes: TMZ1T_RS07790

52. Phospholipase A1 (phosphatidylethanolamine, n-C12:0) (periplasm) (PLIPA1E120pp)
   H2O + Phosphatidylethanolamine (didodecanoyl, n-C12:0) -> H+ + Dodecanoate (n-C12:0) + 2-Acyl-sn-glycero-3-phosphoethanolamine (n-C12:0)  (periplasm)
   Genes: TMZ1T_RS07790

53. Phospholipase A1 (phosphatidylethanolamine, n-C18:1) (periplasm) (PLIPA1E181pp)
   H2O + Phosphatidylethanolamine (dioctadec-11-enoyl, n-C18:1) -> Octadecenoate (n-C18:1) + H+ + 2-Acyl-sn-glycero-3-phosphoethanolamine (n-C18:1)  (periplasm)
   Genes: TMZ1T_RS07790

54. Phosphatidylglycerol phosphate phosphatase (periplasm, n-C16:0) (PGPP160pp), EC 3.1.3.27
   H2O + Phosphatidylglycerophosphate (dihexadecanoyl, n-C16:0) -> Phosphatidylglycerol (dihexadecanoyl, n-C16:0) + Phosphate  (periplasm)
   Genes: TMZ1T_RS03470

55. Phospholipase A2 (phosphatidylglycerol, n-C16:0) (periplasm) (PLIPA2G160pp)
   H2O + Phosphatidylglycerol (dihexadecanoyl, n-C16:0) -> Hexadecanoate (n-C16:0) + H+ + 1-Acyl-sn-glycero-3-phosphoglycerol (n-C16:0)  (periplasm)
   Genes: TMZ1T_RS07790

56. Lysophospholipase L1 (2-acylglycerophosphoglycerol, n-C16:0) (periplasm) (LPLIPAL1G160pp)
   H2O + 1-Acyl-sn-glycero-3-phosphoglycerol (n-C16:0) -> Hexadecanoate (n-C16:0) + H+ + Glycerophosphoglycerol  (periplasm)
   Genes: TMZ1T_RS11090

57. Phospholipase A1 (phosphatidylglycerol, n-C16:0) (periplasm) (PLIPA1G160pp)
   H2O + Phosphatidylglycerol (dihexadecanoyl, n-C16:0) -> Hexadecanoate (n-C16:0) + H+ + 2-Acyl-sn-glycero-3-phosphoglycerol (n-C16:0)  (periplasm)
   Genes: TMZ1T_RS07790

58. Phosphatidylglycerol phosphate phosphatase (periplasm, n-C18:0) (PGPP180pp), EC 3.1.3.27
   H2O + Phosphatidylglycerophosphate (dioctadecanoyl, n-C18:0) -> Phosphatidylglycerol (dioctadecanoyl, n-C18:0) + Phosphate  (periplasm)
   Genes: TMZ1T_RS03470

59. Phospholipase A1 (phosphatidylglycerol, n-C18:0) (periplasm) (PLIPA1G180pp)
   H2O + Phosphatidylglycerol (dioctadecanoyl, n-C18:0) -> H+ + 2-Acyl-sn-glycero-3-phosphoglycerol (n-C18:0) + Octadecanoate (n-C18:0)  (periplasm)
   Genes: TMZ1T_RS07790

60. Phospholipase A2 (phosphatidylglycerol, n-C18:0) (periplasm) (PLIPA2G180pp)
   H2O + Phosphatidylglycerol (dioctadecanoyl, n-C18:0) -> H+ + Octadecanoate (n-C18:0) + 1-Acyl-sn-glycero-3-phosphoglycerol (n-C18:0)  (periplasm)
   Genes: TMZ1T_RS07790

61. Lysophospholipase L1 (2-acylglycerophosphoglycerol, n-C18:0) (periplasm) (LPLIPAL1G180pp)
   H2O + 1-Acyl-sn-glycero-3-phosphoglycerol (n-C18:0) -> H+ + Octadecanoate (n-C18:0) + Glycerophosphoglycerol  (periplasm)
   Genes: TMZ1T_RS11090

62. Phospholipase A1 (phosphatidylethanolamine, n-C18:0) (periplasm) (PLIPA1E180pp), EC 3.1.1.32
   H2O + Phosphatidylethanolamine (dioctadecanoyl, n-C18:0) -> H+ + Octadecanoate (n-C18:0) + 2-Acyl-sn-glycero-3-phosphoethanolamine (n-C18:0)  (periplasm)
   Genes: TMZ1T_RS07790

63. Phospholipase A1 (phosphatidylglycerol, n-C14:0) (periplasm) (PLIPA1G140pp)
   H2O + Phosphatidylglycerol (ditetradecanoyl, n-C14:0) -> H+ + Tetradecanoate (n-C14:0) + 2-Acyl-sn-glycero-3-phosphoglycerol (n-C14:0)  (periplasm)
   Genes: TMZ1T_RS07790

64. Glycerophosphodiester phosphodiesterase (Glycerophosphoserine) (GPDDA3), EC 3.1.4.46
   Glycerophosphoserine + H2O -> H+ + Glycerol 3-phosphate + L-Serine  (cytosol)
   Genes: TMZ1T_RS08410

65. Phospholipase A1 (phosphatidate, n-C18:1) (periplasm) (PLIPA1A181pp)
   H2O + 1,2-dioctadec-11-enoyl-sn-glycerol 3-phosphate -> Octadecenoate (n-C18:1) + 2-octadec-11-enoyl-sn-glycerol 3-phosphate  (periplasm)
   Genes: TMZ1T_RS07790

66. CDP-diacylglycerol synthetase (n-C14:0) (DASYN140), EC 2.7.7.41
   H+ + CTP + 1,2-ditetradecanoyl-sn-glycerol 3-phosphate -> CDP-1,2-ditetradecanoylglycerol + Diphosphate  (cytosol)
   Genes: TMZ1T_RS10745

67. CDP-diacylglycerol synthetase (n-C14:1) (DASYN141), EC 2.7.7.41
   H+ + 1,2-ditetradec-7-enoyl-sn-glycerol 3-phosphate + CTP -> CDP-1,2-ditetradec-7-enoylglycerol + Diphosphate  (cytosol)
   Genes: TMZ1T_RS10745

68. Phospholipase A2 (phosphatidate, n-C14:0) (periplasm) (PLIPA2A140pp), EC 3.1.1.4
   H2O + 1,2-ditetradecanoyl-sn-glycerol 3-phosphate -> H+ + Tetradecanoate (n-C14:0) + 1-tetradecanoyl-sn-glycerol 3-phosphate  (periplasm)
   Genes: TMZ1T_RS07790

69. Lysophospholipase L1 (2-acylglycerophosphotidate, n-C14:0) (periplasm) (LPLIPAL1A140pp), EC 3.1.1.5
   H2O + 1-tetradecanoyl-sn-glycerol 3-phosphate -> H+ + Tetradecanoate (n-C14:0) + Glycerol 3-phosphate  (periplasm)
   Genes: TMZ1T_RS11090

70. Phospholipase A2 (phosphatidate, n-C14:1) (periplasm) (PLIPA2A141pp), EC 3.1.1.4
   H2O + 1,2-ditetradec-7-enoyl-sn-glycerol 3-phosphate -> H+ + Tetradecenoate (n-C14:1) + 1-tetradec-7-enoyl-sn-glycerol 3-phosphate  (periplasm)
   Genes: TMZ1T_RS07790

71. Lysophospholipase L1 (2-acylglycerophosphotidate, n-C14:1) (periplasm) (LPLIPAL1A141pp), EC 3.1.1.5
   H2O + 1-tetradec-7-enoyl-sn-glycerol 3-phosphate -> H+ + Tetradecenoate (n-C14:1) + Glycerol 3-phosphate  (periplasm)
   Genes: TMZ1T_RS11090

72. Phospholipase A2 (phosphatidate, n-C18:0) (periplasm) (PLIPA2A180pp), EC 3.1.1.4
   H2O + 1,2-dioctadecanoyl-sn-glycerol 3-phosphate -> 1-octadecanoyl-sn-glycerol 3-phosphate + H+ + Octadecanoate (n-C18:0)  (periplasm)
   Genes: TMZ1T_RS07790

73. Lysophospholipase L1 (2-acylglycerophosphotidate, n-C18:0) (periplasm) (LPLIPAL1A180pp), EC 3.1.1.5
   1-octadecanoyl-sn-glycerol 3-phosphate + H2O -> H+ + Octadecanoate (n-C18:0) + Glycerol 3-phosphate  (periplasm)
   Genes: TMZ1T_RS11090

74. Phospholipase A2 (phosphatidylethanolamine, n-C14:0) (periplasm) (PLIPA2E140pp)
   Phosphatidylethanolamine (ditetradecanoyl, n-C14:0) + H2O -> H+ + Tetradecanoate (n-C14:0) + 1-Acyl-sn-glycero-3-phosphoethanolamine (n-C14:0)  (periplasm)
   Genes: TMZ1T_RS07790

75. Lysophospholipase L1 (2-acylglycerophosphoethanolamine, n-C14:0) (periplasm) (LPLIPAL1E140pp)
   H2O + 1-Acyl-sn-glycero-3-phosphoethanolamine (n-C14:0) -> H+ + Sn-Glycero-3-phosphoethanolamine + Tetradecanoate (n-C14:0)  (periplasm)
   Genes: TMZ1T_RS11090

76. Phospholipase A2 (phosphatidylethanolamine, n-C16:0) (periplasm) (PLIPA2E160pp)
   H2O + Phosphatidylethanolamine (dihexadecanoyl, n-C16:0) -> Hexadecanoate (n-C16:0) + H+ + 1-Acyl-sn-glycero-3-phosphoethanolamine (n-C16:0)  (periplasm)
   Genes: TMZ1T_RS07790

77. Lysophospholipase L1 (2-acylglycerophosphoethanolamine, n-C16:0) (periplasm) (LPLIPAL1E160pp)
   H2O + 1-Acyl-sn-glycero-3-phosphoethanolamine (n-C16:0) -> Hexadecanoate (n-C16:0) + H+ + Sn-Glycero-3-phosphoethanolamine  (periplasm)
   Genes: TMZ1T_RS11090

78. Phospholipase A2 (phosphatidate, n-C16:1) (periplasm) (PLIPA2A161pp)
   H2O + 1,2-dihexadec-9-enoyl-sn-glycerol 3-phosphate -> H+ + 1-hexadec-9-enoyl-sn-glycerol 3-phosphate + Hexadecenoate (n-C16:1)  (periplasm)
   Genes: TMZ1T_RS07790

79. Lysophospholipase L1 (2-acylglycerophosphotidate, n-C16:1) (periplasm) (LPLIPAL1A161pp)
   H2O + 1-hexadec-9-enoyl-sn-glycerol 3-phosphate -> H+ + Glycerol 3-phosphate + Hexadecenoate (n-C16:1)  (periplasm)
   Genes: TMZ1T_RS11090

80. Phospholipase A2 (phosphatidate, n-C18:1) (periplasm) (PLIPA2A181pp)
   H2O + 1,2-dioctadec-11-enoyl-sn-glycerol 3-phosphate -> Octadecenoate (n-C18:1) + H+ + 1-octadec-11-enoyl-sn-glycerol 3-phosphate  (periplasm)
   Genes: TMZ1T_RS07790

81. Lysophospholipase L1 (2-acylglycerophosphotidate, n-C18:1) (periplasm) (LPLIPAL1A181pp)
   H2O + 1-octadec-11-enoyl-sn-glycerol 3-phosphate -> Octadecenoate (n-C18:1) + H+ + Glycerol 3-phosphate  (periplasm)
   Genes: TMZ1T_RS11090

82. Phospholipase A2 (phosphatidylethanolamine, n-C14:1) (periplasm) (PLIPA2E141pp)
   H2O + Phosphatidylethanolamine (ditetradec-7-enoyl, n-C14:1) -> H+ + Tetradecenoate (n-C14:1) + 1-Acyl-sn-glycero-3-phosphoethanolamine (n-C14:1)  (periplasm)
   Genes: TMZ1T_RS07790

83. Lysophospholipase L1 (2-acylglycerophosphoethanolamine, n-C14:1) (periplasm) (LPLIPAL1E141pp)
   H2O + 1-Acyl-sn-glycero-3-phosphoethanolamine (n-C14:1) -> H+ + Sn-Glycero-3-phosphoethanolamine + Tetradecenoate (n-C14:1)  (periplasm)
   Genes: TMZ1T_RS11090

84. Phospholipase A2 (phosphatidylethanolamine, n-C18:1) (periplasm) (PLIPA2E181pp)
   H2O + Phosphatidylethanolamine (dioctadec-11-enoyl, n-C18:1) -> Octadecenoate (n-C18:1) + H+ + 1-Acyl-sn-glycero-3-phosphoethanolamine (n-C18:1)  (periplasm)
   Genes: TMZ1T_RS07790

85. Lysophospholipase L1 (2-acylglycerophosphoethanolamine, n-C18:1) (periplasm) (LPLIPAL1E181pp)
   H2O + 1-Acyl-sn-glycero-3-phosphoethanolamine (n-C18:1) -> Octadecenoate (n-C18:1) + H+ + Sn-Glycero-3-phosphoethanolamine  (periplasm)
   Genes: TMZ1T_RS11090

86. Phospholipase A2 (phosphatidylglycerol, n-C14:0) (periplasm) (PLIPA2G140pp)
   H2O + Phosphatidylglycerol (ditetradecanoyl, n-C14:0) -> H+ + Tetradecanoate (n-C14:0) + 1-Acyl-sn-glycero-3-phosphoglycerol (n-C14:0)  (periplasm)
   Genes: TMZ1T_RS07790

87. Lysophospholipase L1 (2-acylglycerophosphoglycerol, n-C14:0) (periplasm) (LPLIPAL1G140pp)
   H2O + 1-Acyl-sn-glycero-3-phosphoglycerol (n-C14:0) -> H+ + Tetradecanoate (n-C14:0) + Glycerophosphoglycerol  (periplasm)
   Genes: TMZ1T_RS11090

88. Phosphatidylserine decarboxylase (n-C14:0) (PSD140)
   H+ + Phosphatidylserine (ditetradecanoyl, n-C14:0) -> Phosphatidylethanolamine (ditetradecanoyl, n-C14:0) + CO2  (cytosol)
   Genes: TMZ1T_RS18175

89. Phosphatidylglycerol phosphate phosphatase (periplasm, n-C14:0) (PGPP120pp), EC 3.1.3.27
   H2O + Phosphatidylglycerophosphate (didodecanoyl, n-C12:0) -> Phosphatidylglycerol (didodecanoyl, n-C12:0) + Phosphate  (periplasm)
   Genes: TMZ1T_RS03470

90. Phospholipase A1 (phosphatidylglycerol, n-C12:0) (periplasm) (PLIPA1G120pp)
   H2O + Phosphatidylglycerol (didodecanoyl, n-C12:0) -> H+ + 2-Acyl-sn-glycero-3-phosphoglycerol (n-C12:0) + Dodecanoate (n-C12:0)  (periplasm)
   Genes: TMZ1T_RS07790

91. Phospholipase A2 (phosphatidylglycerol, n-C12:0) (periplasm) (PLIPA2G120pp)
   H2O + Phosphatidylglycerol (didodecanoyl, n-C12:0) -> H+ + Dodecanoate (n-C12:0) + 1-Acyl-sn-glycero-3-phosphoglycerol (n-C12:0)  (periplasm)
   Genes: TMZ1T_RS07790

92. Lysophospholipase L1 (2-acylglycerophosphoglycerol, n-C12:0) (periplasm) (LPLIPAL1G120pp)
   H2O + 1-Acyl-sn-glycero-3-phosphoglycerol (n-C12:0) -> H+ + Glycerophosphoglycerol + Dodecanoate (n-C12:0)  (periplasm)
   Genes: TMZ1T_RS11090

93. Phosphatidylglycerol phosphate phosphatase (periplasm, n-C18:1) (PGPP181pp), EC 3.1.3.27
   H2O + Phosphatidylglycerophosphate (dioctadec-11-enoyl, n-C18:1) -> Phosphatidylglycerol (dioctadec-11-enoyl, n-C18:1) + Phosphate  (periplasm)
   Genes: TMZ1T_RS03470

94. Phospholipase A1 (phosphatidylglycerol, n-C18:1) (periplasm) (PLIPA1G181pp)
   H2O + Phosphatidylglycerol (dioctadec-11-enoyl, n-C18:1) -> 2-Acyl-sn-glycero-3-phosphoglycerol (n-C18:1) + Octadecenoate (n-C18:1) + H+  (periplasm)
   Genes: TMZ1T_RS07790

95. Phospholipase A2 (phosphatidylglycerol, n-C18:1) (periplasm) (PLIPA2G181pp)
   H2O + Phosphatidylglycerol (dioctadec-11-enoyl, n-C18:1) -> Octadecenoate (n-C18:1) + 1-Acyl-sn-glycero-3-phosphoglycerol (n-C18:1) + H+  (periplasm)
   Genes: TMZ1T_RS07790

96. Lysophospholipase L1 (2-acylglycerophosphoglycerol, n-C18:1) (periplasm) (LPLIPAL1G181pp)
   H2O + 1-Acyl-sn-glycero-3-phosphoglycerol (n-C18:1) -> Octadecenoate (n-C18:1) + H+ + Glycerophosphoglycerol  (periplasm)
   Genes: TMZ1T_RS11090

97. Phosphatidylserine decarboxylase (n-C14:1) (PSD141)
   H+ + Phosphatidylserine (ditetradec-7-enoyl, n-C14:1) -> Phosphatidylethanolamine (ditetradec-7-enoyl, n-C14:1) + CO2  (cytosol)
   Genes: TMZ1T_RS18175

98. Diacylglycerol kinase (n-C16:0) (DAGK160), EC 2.7.1.107
   ATP + 1,2-Diacyl-sn-glycerol (dihexadecanoyl, n-C16:0) -> H+ + 1,2-dihexadecanoyl-sn-glycerol 3-phosphate + ADP  (cytosol)
   Genes: TMZ1T_RS08900

99. Phospholipase A1 (phosphatidylethanolamine, n-C14:1) (periplasm) (PLIPA1E141pp)
   H2O + Phosphatidylethanolamine (ditetradec-7-enoyl, n-C14:1) -> H+ + 2-Acyl-sn-glycero-3-phosphoethanolamine (n-C14:1) + Tetradecenoate (n-C14:1)  (periplasm)
   Genes: TMZ1T_RS07790

100. Phospholipase A1 (phosphatidylglycerol, n-C14:1) (periplasm) (PLIPA1G141pp)
   H2O + Phosphatidylglycerol (ditetradec-7-enoyl, n-C14:1) -> H+ + Tetradecenoate (n-C14:1) + 2-Acyl-sn-glycero-3-phosphoglycerol (n-C14:1)  (periplasm)
   Genes: TMZ1T_RS07790

101. Phosphatidylglycerol phosphate phosphatase (periplasm, n-C16:1) (PGPP161pp), EC 3.1.3.27
   H2O + Phosphatidylglycerophosphate (dihexadec-9-enoyl, n-C16:1) -> Phosphatidylglycerol (dihexadec-9-enoyl, n-C16:1) + Phosphate  (periplasm)
   Genes: TMZ1T_RS03470

102. Phospholipase A1 (phosphatidylglycerol, n-C16:1) (periplasm) (PLIPA1G161pp)
   H2O + Phosphatidylglycerol (dihexadec-9-enoyl, n-C16:1) -> H+ + 2-Acyl-sn-glycero-3-phosphoglycerol (n-C16:1) + Hexadecenoate (n-C16:1)  (periplasm)
   Genes: TMZ1T_RS07790

103. Phospholipase A2 (phosphatidylglycerol, n-C16:1) (periplasm) (PLIPA2G161pp)
   H2O + Phosphatidylglycerol (dihexadec-9-enoyl, n-C16:1) -> H+ + 1-Acyl-sn-glycero-3-phosphoglycerol (n-C16:1) + Hexadecenoate (n-C16:1)  (periplasm)
   Genes: TMZ1T_RS07790

104. Lysophospholipase L1 (2-acylglycerophosphoglycerol, n-C16:1) (periplasm) (LPLIPAL1G161pp)
   H2O + 1-Acyl-sn-glycero-3-phosphoglycerol (n-C16:1) -> H+ + Glycerophosphoglycerol + Hexadecenoate (n-C16:1)  (periplasm)
   Genes: TMZ1T_RS11090

105. Phospholipase A2 (phosphatidate, n-C12:0) (periplasm) (PLIPA2A120pp), EC 3.1.1.4
   H2O + 1,2-didodecanoyl-sn-glycerol 3-phosphate -> 1-dodecanoyl-sn-glycerol 3-phosphate + H+ + Dodecanoate (n-C12:0)  (periplasm)
   Genes: TMZ1T_RS07790

106. Lysophospholipase L1 (2-acylglycerophosphotidate, n-C12:0) (periplasm) (LPLIPAL1A120pp), EC 3.1.1.5
   1-dodecanoyl-sn-glycerol 3-phosphate + H2O -> H+ + Dodecanoate (n-C12:0) + Glycerol 3-phosphate  (periplasm)
   Genes: TMZ1T_RS11090

107. Phospholipase A2 (phosphatidate, n-C16:0) (periplasm) (PLIPA2A160pp), EC 3.1.1.4
   H2O + 1,2-dihexadecanoyl-sn-glycerol 3-phosphate -> Hexadecanoate (n-C16:0) + H+ + 1-hexadecanoyl-sn-glycerol 3-phosphate  (periplasm)
   Genes: TMZ1T_RS07790

108. Lysophospholipase L1 (2-acylglycerophosphotidate, n-C16:0) (periplasm) (LPLIPAL1A160pp), EC 3.1.1.5
   H2O + 1-hexadecanoyl-sn-glycerol 3-phosphate -> Hexadecanoate (n-C16:0) + H+ + Glycerol 3-phosphate  (periplasm)
   Genes: TMZ1T_RS11090

109. Phospholipase A2 (phosphatidylethanolamine, n-C12:0) (periplasm) (PLIPA2E120pp)
   H2O + Phosphatidylethanolamine (didodecanoyl, n-C12:0) -> H+ + 1-Acyl-sn-glycero-3-phosphoethanolamine (n-C12:0) + Dodecanoate (n-C12:0)  (periplasm)
   Genes: TMZ1T_RS07790

110. Lysophospholipase L1 (2-acylglycerophosphoethanolamine, n-C12:0) (periplasm) (LPLIPAL1E120pp)
   H2O + 1-Acyl-sn-glycero-3-phosphoethanolamine (n-C12:0) -> H+ + Sn-Glycero-3-phosphoethanolamine + Dodecanoate (n-C12:0)  (periplasm)
   Genes: TMZ1T_RS11090

111. Phospholipase A2 (phosphatidylglycerol, n-C14:1) (periplasm) (PLIPA2G141pp)
   H2O + Phosphatidylglycerol (ditetradec-7-enoyl, n-C14:1) -> H+ + Tetradecenoate (n-C14:1) + 1-Acyl-sn-glycero-3-phosphoglycerol (n-C14:1)  (periplasm)
   Genes: TMZ1T_RS07790

112. Lysophospholipase L1 (2-acylglycerophosphoglycerol, n-C14:1) (periplasm) (LPLIPAL1G141pp)
   H2O + 1-Acyl-sn-glycero-3-phosphoglycerol (n-C14:1) -> H+ + Tetradecenoate (n-C14:1) + Glycerophosphoglycerol  (periplasm)
   Genes: TMZ1T_RS11090

113. Phospholipase A1 (phosphatidate, n-C12:0) (periplasm) (PLIPA1A120pp), EC 3.1.1.32
   H2O + 1,2-didodecanoyl-sn-glycerol 3-phosphate -> Dodecanoate (n-C12:0) + 2-dodecanoyl-sn-glycerol 3-phosphate  (periplasm)
   Genes: TMZ1T_RS07790

114. Phospholipase A1 (phosphatidate, n-C14:0) (periplasm) (PLIPA1A140pp), EC 3.1.1.32
   H2O + 1,2-ditetradecanoyl-sn-glycerol 3-phosphate -> 2-tetradecanoyl-sn-glycerol 3-phosphate + Tetradecanoate (n-C14:0)  (periplasm)
   Genes: TMZ1T_RS07790

115. Phospholipase A1 (phosphatidate, n-C14:1) (periplasm) (PLIPA1A141pp), EC 3.1.1.32
   H2O + 1,2-ditetradec-7-enoyl-sn-glycerol 3-phosphate -> 2-tetradec-7-enoyl-sn-glycerol 3-phosphate + Tetradecenoate (n-C14:1)  (periplasm)
   Genes: TMZ1T_RS07790

116. Phospholipase A1 (phosphatidate, n-C16:0) (periplasm) (PLIPA1A160pp), EC 3.1.1.32
   H2O + 1,2-dihexadecanoyl-sn-glycerol 3-phosphate -> Hexadecanoate (n-C16:0) + 2-hexadecanoyl-sn-glycerol 3-phosphate  (periplasm)
   Genes: TMZ1T_RS07790

117. Phospholipase A1 (phosphatidate, n-C16:1) (periplasm) (PLIPA1A161pp)
   H2O + 1,2-dihexadec-9-enoyl-sn-glycerol 3-phosphate -> 2-hexadec-9-enoyl-sn-glycerol 3-phosphate + Hexadecenoate (n-C16:1)  (periplasm)
   Genes: TMZ1T_RS07790

118. Phospholipase A1 (phosphatidate, n-C18:0) (periplasm) (PLIPA1A180pp), EC 3.1.1.32
   H2O + 1,2-dioctadecanoyl-sn-glycerol 3-phosphate -> Octadecanoate (n-C18:0) + 2-octadecanoyl-sn-glycerol 3-phosphate  (periplasm)
   Genes: TMZ1T_RS07790

119. Phospholipase A2 (phosphatidylethanolamine, n-C16:1) (periplasm) (PLIPA2E161pp)
   H2O + Phosphatidylethanolamine (dihexadec-9enoyl, n-C16:1) -> H+ + 1-Acyl-sn-glycero-3-phosphoethanolamine (n-C16:1) + Hexadecenoate (n-C16:1)  (periplasm)
   Genes: TMZ1T_RS07790

120. Lysophospholipase L1 (2-acylglycerophosphoethanolamine, n-C16:1) (periplasm) (LPLIPAL1E161pp)
   H2O + 1-Acyl-sn-glycero-3-phosphoethanolamine (n-C16:1) -> H+ + Sn-Glycero-3-phosphoethanolamine + Hexadecenoate (n-C16:1)  (periplasm)
   Genes: TMZ1T_RS11090

121. Phospholipase A2 (phosphatidylethanolamine, n-C18:0) (periplasm) (PLIPA2E180pp)
   H2O + Phosphatidylethanolamine (dioctadecanoyl, n-C18:0) -> H+ + Octadecanoate (n-C18:0) + 1-Acyl-sn-glycero-3-phosphoethanolamine (n-C18:0)  (periplasm)
   Genes: TMZ1T_RS07790

122. Lysophospholipase L1 (2-acylglycerophosphoethanolamine, n-C18:0) (periplasm) (LPLIPAL1E180pp)
   H2O + 1-Acyl-sn-glycero-3-phosphoethanolamine (n-C18:0) -> H+ + Sn-Glycero-3-phosphoethanolamine + Octadecanoate (n-C18:0)  (periplasm)
   Genes: TMZ1T_RS11090

Genes: TMZ1T_RS08410, TMZ1T_RS07790, TMZ1T_RS10745, TMZ1T_RS10075, TMZ1T_RS05170, TMZ1T_RS03470, b2585, TMZ1T_RS18175, TMZ1T_RS11090, b3018, TMZ1T_RS08900, TMZ1T_RS05835, TMZ1T_RS16700, TMZ1T_RS06085, TMZ1T_RS13245